Cell wall biosynthesis in Clostridium sartagoforme AAU1
Subsystem of AGORA 1.03 Clostridium sartagoforme AAU1, a genome-scale metabolic model of Clostridium sartagoforme AAU1. It holds 62 reactions and 24 genes.

1. R07384
   CMP + 2 proton + Plasmenylethanolamine <-> 1-Alkenyl-2-acylglycerol + CDP-ethanolamine(1-)  (cytosol)
   Genes: g.31085.CDS.1547

2. CDP-glycerol polyglycerophosphate glycerophosphotransferase
   N-Acetyl-beta-D-mannosaminyl-1,4-N-acetyl-D- glucosaminyldiphosphoundecaprenol + 45 CDPglycerol <-> 45 CMP + 45 proton + Prenol-45n teichoic acid  (cytosol)
   Genes: unknown gene and g.31085.CDS.2149

3. D-alanine-polyphosphoribitol ligase
   45 D-alanine + 45 ATP + Prenol-45n teichoic acid -> 45 AMP + 45 Water + 45 Diphosphate + Prenol-45n teichoic acid-alanine substituted  (cytosol)
   Genes: unknown gene

4. Teichoic acid D-alanine substituted export
   Peptidoglycan polymer (n-1 subunits) + Prenol-45n teichoic acid-alanine substituted <-> glycerol teichoic acid (n=45), linked, D-ala substituted + Undecaprenyl phosphate  (cytosol)
   Genes: unknown gene

5. UDP-N-acetylglucosamine:undecaprenylphosphate N-acetylglucosamine -1-phosphate transferase
   UDP-N-acetyl-alpha-D-glucosamine(2-) + Undecaprenyl phosphate -> UMP + Undecaprenyl diphospho N-acetyl-glucosamine  (cytosol)
   Genes: g.31085.CDS.64

6. Minor teichoic acid synthesis (n=30)
   Water + 30 UDP-N-acetyl-D-galactosamine(2-) + 30 UDPglucose <-> minor teichoic acid (acetylgalactosamine glucose phosphate, n=30) + 30 UDP + 30 UMP  (cytosol)
   Genes: unknown gene

7. teichuronic acid n=45 unlinked GalNAc-GlcA repeated
   45 UDP-N-acetyl-D-galactosamine(2-) + 45 UDP-D-glucuronate <-> 45 proton + teichuronic acid (GlcA + GalNac, 45 repeating unit) + 45 UDP + 45 UMP  (cytosol)
   Genes: unknown genes and (g.31085.CDS.2689 or g.31085.CDS.1178) and unknown genes

8. phospho-N-acetylmuramoyl-pentapeptide-transferase (gamma-glutamate), EC 2.7.8.13
   UDP-N-acetylmuramoyl-L-alanyl-gamma-D-glutamyl-L-lysyl-D-alanyl-D-alanine + Undecaprenyl phosphate -> Undecaprenyl-diphospho-N-acetylmuramoyl-L-alanyl-gamma-D-glutamyl-L-lysyl-D-alanyl-D-alanine + UMP  (cytosol)
   Genes: g.31085.CDS.1547

9. UDP-N-acetylglucosamine-N-acetylmuramyl-(pentapeptide)pyrophosphoryl-undecaprenol N-acetylglucosamine transferase, EC 2.4.1.227
   Undecaprenyl-diphospho-N-acetylmuramoyl-L-alanyl-gamma-D-glutamyl-L-lysyl-D-alanyl-D-alanine + UDP-N-acetyl-alpha-D-glucosamine(2-) -> proton + Undecaprenyl-diphospho-N-acetylmuramoyl-(N-acetylglucosamine)-L-alanyl-gamma-D-glutamyl-L-lysyl-D-alanyl-D-alanine + UDP  (cytosol)
   Genes: g.31085.CDS.3435

10. glutamine synthetase (uaaGgla), EC 6.3.1.2, 6.3.5.-
   ATP + Ammonium + Undecaprenyl-diphospho-N-acetylmuramoyl-(N-acetylglucosamine)-L-alanyl-gamma-D-glutamyl-L-lysyl-D-alanyl-D-alanine -> ADP + proton + hydrogenphosphate + Undecaprenyl-diphospho-N-acetylmuramoyl-(N-acetylglucosamine)-L-alanyl-D-isoglutaminyl-L-lysyl-D-alanyl-D-alanine  (cytosol)
   Genes: g.31085.CDS.3734

11. phospho-N-acetylmuramoyl-pentapeptide-transferase (meso-2,6-diaminopimelate), EC 2.7.8.13
   Undecaprenyl phosphate + UDP-N-acetylmuramoyl-L-alanyl-D-glutamyl-meso-2,6-diaminopimeloyl-D-alanyl-D-alanine -> Undecaprenyl-diphospho-N-acetylmuramoyl-L-alanyl-D-glutamyl-meso-2,6-diaminopimeloyl-D-alanyl-D-alanine + UMP  (cytosol)
   Genes: g.31085.CDS.1547

12. UDP-N-acetylglucosamine-N-acetylmuramyl-(pentapeptide)pyrophosphoryl-undecaprenol N-acetylglucosamine transferase, EC 2.4.1.227
   UDP-N-acetyl-alpha-D-glucosamine(2-) + Undecaprenyl-diphospho-N-acetylmuramoyl-L-alanyl-D-glutamyl-meso-2,6-diaminopimeloyl-D-alanyl-D-alanine -> proton + Undecaprenyl-diphospho-N-acetylmuramoyl-(N-acetylglucosamine)-L-ala-D-glu-meso-2,6-diaminopimeloyl-D-ala-D-ala + UDP  (cytosol)
   Genes: g.31085.CDS.3435

13. glutamine synthetase (uaagmda), EC 6.3.1.2
   ATP + Ammonium + Undecaprenyl-diphospho-N-acetylmuramoyl-(N-acetylglucosamine)-L-ala-D-glu-meso-2,6-diaminopimeloyl-D-ala-D-ala -> ADP + proton + hydrogenphosphate + Undecaprenyl-diphospho-N-acetylmuramoyl-(N-acetylglucosamine)-L-alanyl-D-glutaminyl-meso-2,6-diaminopimeloyl-D-alanyl-D-alanine  (cytosol)
   Genes: g.31085.CDS.3734

14. Peptidoglycan subunit synthesis
   Peptidoglycan polymer (n-1 subunits) + proton + Undecaprenyl-diphospho-N-acetylmuramoyl-(N-acetylglucosamine)-L-ala-D-glu-meso-2,6-diaminopimeloyl-D-ala-D-ala -> Peptidoglycan polymer (n subunits) + carbon dioxide + Undecaprenyl diphosphate  (cytosol)
   Genes: g.31085.CDS.3806 or g.31085.CDS.3900

15. undecaprenyl-diphosphatase
   Water + Undecaprenyl diphosphate -> proton + hydrogenphosphate + Undecaprenyl phosphate  (cytosol)
   Genes: g.31085.CDS.3642

16. Teichoic acid glucose substituted export
   Peptidoglycan polymer (n-1 subunits) + Prenol-45n teichoic acid-glucose substituted <-> glycerol teichoic acid (n=45), linked, glucose substituted + Undecaprenyl phosphate  (cytosol)
   Genes: unknown gene

17. Teichoic acid unsubstituted export
   Peptidoglycan polymer (n-1 subunits) + Prenol-45n teichoic acid <-> glycerol teichoic acid (n=45), linked, unsubstituted + Undecaprenyl phosphate  (cytosol)
   Genes: unknown gene

18. Polyglycerol-phosphate alpha-glucosyltransferase
   Prenol-45n teichoic acid + 45 UDPglucose <-> 45 proton + Prenol-45n teichoic acid-glucose substituted + 45 UDP  (cytosol)
   Genes: unknown gene

19. Ethanolamine ammonia-lyase, EC 4.3.1.7
   Ethanolamine -> acetaldehyde + Ammonium  (cytosol)
   Genes: g.31085.CDS.510

20. Ethanolamine phosphorylase
   Ethanolamine + hydrogenphosphate -> (2-Aminoethyl)phosphonate + Hydrogen peroxide  (cytosol)
   Genes: g.31085.CDS.3067

21. glucosamine-1-phosphate N-acetyltransferase, EC 2.3.1.157, 2.3.1.4
   Acetyl-CoA + D-Glucosamine 1-phosphate -> N-Acetyl-D-glucosamine 1-phosphate + Coenzyme A + proton  (cytosol)
   Genes: g.31085.CDS.1847 and g.31085.CDS.1847

22. glutamine synthetase (uaaAgld), EC 6.3.1.2
   ATP + Ammonium + Undecaprenyl-diphospho-N-acetylmuramoyl-(N-acetylglucosamine)-L-alanyl-D-glutamyl-L-lysyl-D-alanyl-D-alanine -> ADP + proton + hydrogenphosphate + Undecaprenyl-diphospho-N-acetylmuramoyl-(N-acetylglucosamine)-L-alanyl-D-glutaminyl-L-lysyl-D-alanyl-D-alanine  (cytosol)
   Genes: g.31085.CDS.3734

23. Hexadecanoyl(palmitoyl)-glycerol-3-phosphate O-acyltransferase
   Glycerol 3-phosphate + fa6coa,Iso-C16:0 CoA Isohexadecanoyl-CoA <-> 1-hexadecanoyl-sn-glycerol 3-phosphate + Coenzyme A  (cytosol)
   Genes: g.31085.CDS.135 and unknown gene

24. isoheptadecanoyl-UDP-glucosyltransferase (monoglucosyl)
   1,2-Diisoheptadecanoyl-sn-glycerol + UDPglucose <-> proton + Monoglucosyl-1,2 diisoheptadecanoylglycerol + UDP  (cytosol)
   Genes: unknown gene

25. isoheptadecanoyl-UDP-glucosyltransferase (diglucosyl)
   Monoglucosyl-1,2 diisoheptadecanoylglycerol + UDPglucose <-> Diglucosyl-1,2 diisoheptadecanoylglycerol + proton + UDP  (cytosol)
   Genes: unknown gene

26. isoheptadecanoyl-lipoteichoic acid synthesis (n=24), linked, unsubstituted
   24 CDPglycerol + Diglucosyl-1,2 diisoheptadecanoylglycerol <-> 24 CMP + 24 proton + Isoheptadecanoyllipoteichoic acid (n=24), linked, unsubstituted  (cytosol)
   Genes: g.31085.CDS.2149

27. Isoheptadecanoyl-lipoteichoic acid synthesis n=24 linked glucose substituted
   Isoheptadecanoyllipoteichoic acid (n=24), linked, unsubstituted + 24 UDPglucose <-> 24 proton + Isoheptadecanoyllipoteichoic acid (n=24), linked, glucose substituted + 24 UDP  (cytosol)
   Genes: unknown gene

28. Isoheptadecanoyl-lipoteichoic acid synthesis n=24 unlinked D-alanine substituted
   24 D-alanine + 24 ATP + Isoheptadecanoyllipoteichoic acid (n=24), linked, unsubstituted -> 24 AMP + 24 Water + Isoheptadecanoyllipoteichoic acid (n=24), linked, D-alanine substituted + 24 Diphosphate  (cytosol)
   Genes: unknown gene

29. isoheptadecanoyl-lipoteichoic acid synthesis (n=24), linked, N-acetylglucosamine substituted
   Isoheptadecanoyllipoteichoic acid (n=24), linked, unsubstituted + 24 UDP-N-acetyl-alpha-D-glucosamine(2-) <-> 24 proton + Isoheptadecanoyllipoteichoic acid (n=24), linked, N-acetyl-D-glucosamine + 24 UDP  (cytosol)
   Genes: g.31085.CDS.64

30. phosphoglucosamine mutase, EC 5.4.2.10
   D-Glucosamine 1-phosphate <-> D-Glucosamine 6-phosphate  (cytosol)
   Genes: g.31085.CDS.789 or g.31085.CDS.1919

31. Stearoyl-glycerol-3-phosphate O-acyltransferase
   Glycerol 3-phosphate + Stearoyl-CoA (n-C18:0CoA) -> 1-octadecanoyl-sn-glycerol 3-phosphate + Coenzyme A  (cytosol)
   Genes: g.31085.CDS.135 and unknown gene

32. Stearoyl-UDP-glucosyltransferase monoglucosyl
   1,2-Diacyl-sn-glycerol (dioctadecanoyl, n-C18:0) + UDPglucose -> proton + Monoglucosyl-1,2 distearoylglycerol + UDP  (cytosol)
   Genes: unknown gene

33. Stearoyl-UDP-glucosyltransferase diglucosyl
   Monoglucosyl-1,2 distearoylglycerol + UDPglucose -> Diglucosyl-1,2 distearoylglycerol + proton + UDP  (cytosol)
   Genes: unknown gene

34. stearoyl-lipoteichoic acid synthesis (n=24), linked, unsubstituted
   24 CDPglycerol + Diglucosyl-1,2 distearoylglycerol <-> 24 CMP + 24 proton + Stearoyllipoteichoic acid (n=24), linked, unsubstituted  (cytosol)
   Genes: g.31085.CDS.2149

35. Stearoyl-lipoteichoic acsd synthesis n=24 linked glucose substituted
   Stearoyllipoteichoic acid (n=24), linked, unsubstituted + 24 UDPglucose <-> 24 proton + Stearoyllipoteichoic acid (n=24), linked, glucose substituted + 24 UDP  (cytosol)
   Genes: unknown gene

36. Stearoyl-lipoteichoic acid synthesis n=24 unlinked D-alanine substituted
   24 D-alanine + 24 ATP + Stearoyllipoteichoic acid (n=24), linked, unsubstituted -> 24 AMP + 24 Water + 24 Diphosphate + Stearoyllipoteichoic acid (n=24), linked, D-alanine substituted  (cytosol)
   Genes: unknown gene

37. stearoyl-lipoteichoic acid synthesis (n=24), linked, N-acetylglucosamine substituted
   Stearoyllipoteichoic acid (n=24), linked, unsubstituted + 24 UDP-N-acetyl-alpha-D-glucosamine(2-) <-> 24 proton + Stearoyllipoteichoic acid (n=24), linked, N-acetyl-D-glucosamine + 24 UDP  (cytosol)
   Genes: g.31085.CDS.64

38. Tetradecanoyl-CoA(myristoyl)-glycerol-3-phosphate O-acyltransferase
   Glycerol 3-phosphate + Tetradecanoyl-CoA (n-C14:0CoA) <-> 1-tetradecanoyl-sn-glycerol 3-phosphate + Coenzyme A  (cytosol)
   Genes: unknown gene and g.31085.CDS.135

39. DTDP-4-Dehydrorhamnose 3, 5-Epimerase, EC 5.1.3.13
   dTDP-4-dehydro-6-deoxy-alpha-D-glucose(2-) -> dTDP-4-dehydro-6-deoxy-L-mannose(2-)  (cytosol)
   Genes: g.31085.CDS.2568 or g.31085.CDS.2694

40. myristoyl-lipoteichoic acid synthesis (n=24), linked, unsubstituted
   24 CDPglycerol + Diglucosyl-1,2 dimyristoylglycerol <-> 24 CMP + 24 proton + Myristoyllipoteichoic acid (n=24), linked, unsubstituted  (cytosol)
   Genes: g.31085.CDS.2149

41. myristoyl-lipoteichoic acid synthesis (n=24), linked, N-acetylglucosamine substituted
   Myristoyllipoteichoic acid (n=24), linked, unsubstituted + 24 UDP-N-acetyl-alpha-D-glucosamine(2-) <-> 24 proton + Myristoyllipoteichoic acid (n=24), linked, N-acetyl-D-glucosamine + 24 UDP  (cytosol)
   Genes: g.31085.CDS.64

42. palmitoyl-lipoteichoic acid synthesis (n=24), linked, unsubstituted
   24 CDPglycerol + Diglucosyl-1,2 dipalmitoylglycerol <-> 24 CMP + 24 proton + Palmitoyllipoteichoic acid (n=24), linked, unsubstituted  (cytosol)
   Genes: g.31085.CDS.2149

43. palmitoyl-lipoteichoic acid synthesis (n=24), linked, N-acetylglucosamine substituted
   Palmitoyllipoteichoic acid (n=24), linked, unsubstituted + 24 UDP-N-acetyl-alpha-D-glucosamine(2-) <-> 24 proton + Palmitoyllipoteichoic acid (n=24), linked, N-acetyl-D-glucosamine + 24 UDP  (cytosol)
   Genes: g.31085.CDS.64

44. anteisopentadecanoyl-lipoteichoic acid synthesis (n=24), linked, unsubstituted
   24 CDPglycerol + Diglucosyl-1,2 dianteisopentadecanoylglycerol <-> Anteisopentadecanoyllipoteichoic acid (n=24), linked, unsubstituted + 24 CMP + 24 proton  (cytosol)
   Genes: g.31085.CDS.2149

45. anteisopentadecanoyl-lipoteichoic acid synthesis (n=24), linked, N-acetylglucosamine substituted
   Anteisopentadecanoyllipoteichoic acid (n=24), linked, unsubstituted + 24 UDP-N-acetyl-alpha-D-glucosamine(2-) <-> Anteisopentadecanoyllipoteichoic acid (n=24), linked, N-acetyl-D-glucosamine + 24 proton + 24 UDP  (cytosol)
   Genes: g.31085.CDS.64

46. anteisoheptadecanoyl-lipoteichoic acid synthesis (n=24), linked, unsubstituted
   24 CDPglycerol + Diglucosyl-1,2 dianteisoheptadecanoylglycerol <-> Anteisoheptadecanoyllipoteichoic acid (n=24), linked, unsubstituted + 24 CMP + 24 proton  (cytosol)
   Genes: g.31085.CDS.2149

47. Anteisoheptadecanoyl-lipoteichoic acid synthesis n=24 linked glucose substituted
   Anteisoheptadecanoyllipoteichoic acid (n=24), linked, unsubstituted + 24 UDPglucose <-> Anteisoheptadecanoyllipoteichoic acid (n=24), linked, glucose substituted + 24 proton + 24 UDP  (cytosol)
   Genes: unknown gene

48. Anteisoheptadecanoyl-lipoteichoic acid synthesis n=24 unlinked D-alanine substituted
   Anteisoheptadecanoyllipoteichoic acid (n=24), linked, unsubstituted + 24 D-alanine + 24 ATP -> Anteisoheptadecanoyllipoteichoic acid (n=24), linked, D-alanine substituted + 24 AMP + 24 Water + 24 Diphosphate  (cytosol)
   Genes: unknown gene

49. anteisoheptadecanoyl-lipoteichoic acid synthesis (n=24), linked, N-acetylglucosamine substituted
   Anteisoheptadecanoyllipoteichoic acid (n=24), linked, unsubstituted + 24 UDP-N-acetyl-alpha-D-glucosamine(2-) <-> Anteisoheptadecanoyllipoteichoic acid (n=24), linked, N-acetyl-D-glucosamine + 24 proton + 24 UDP  (cytosol)
   Genes: g.31085.CDS.64

50. isotetradecanoyl-lipoteichoic acid synthesis (n=24), linked, unsubstituted
   24 CDPglycerol + Diglucosyl-1,2 diisotetradecanoylglycerol <-> 24 CMP + 24 proton + Isotetradecanoyllipoteichoic acid (n=24), linked, unsubstituted  (cytosol)
   Genes: g.31085.CDS.2149

51. isotetradecanoyl-lipoteichoic acid synthesis (n=24), linked, N-acetylglucosamine substituted
   Isotetradecanoyllipoteichoic acid (n=24), linked, unsubstituted + 24 UDP-N-acetyl-alpha-D-glucosamine(2-) <-> 24 proton + Isotetradecanoyllipoteichoic acid (n=24), linked, N-acetyl-D-glucosamine + 24 UDP  (cytosol)
   Genes: g.31085.CDS.64

52. isopentadecanoyl-lipoteichoic acid synthesis (n=24), linked, unsubstituted
   24 CDPglycerol + Diglucosyl-1,2 diisopentadecanoylglycerol <-> 24 CMP + 24 proton + Isopentadecanoyllipoteichoic acid (n=24), linked, unsubstituted  (cytosol)
   Genes: g.31085.CDS.2149

53. isopentadecanoyl-lipoteichoic acid synthesis (n=24), linked, N-acetylglucosamine substituted
   Isopentadecanoyllipoteichoic acid (n=24), linked, unsubstituted + 24 UDP-N-acetyl-alpha-D-glucosamine(2-) <-> 24 proton + Isopentadecanoyllipoteichoic acid (n=24), linked, N-acetyl-D-glucosamine + 24 UDP  (cytosol)
   Genes: g.31085.CDS.64

54. isohexadecanoyl-lipoteichoic acid synthesis (n=24), linked, unsubstituted
   24 CDPglycerol + Diglucosyl-1,2 diisohexadecanoylglycerol <-> 24 CMP + 24 proton + Isohexadecanoyllipoteichoic acid (n=24), linked, unsubstituted  (cytosol)
   Genes: g.31085.CDS.2149

55. isohexadecanoyl-lipoteichoic acid synthesis (n=24), linked, N-acetylglucosamine substituted
   Isohexadecanoyllipoteichoic acid (n=24), linked, unsubstituted + 24 UDP-N-acetyl-alpha-D-glucosamine(2-) <-> 24 proton + Isohexadecanoyllipoteichoic acid (n=24), linked, N-acetyl-D-glucosamine + 24 UDP  (cytosol)
   Genes: g.31085.CDS.64

56. UDP-N-acetylenolpyruvoylglucosamine reductase, EC 1.3.1.98
   proton + Nicotinamide adenine dinucleotide phosphate - reduced + UDP-N-acetyl-3-O-(1-carboxyvinyl)-D-glucosamine -> Nicotinamide adenine dinucleotide phosphate + UDP-N-acetylmuramate  (cytosol)
   Genes: g.31085.CDS.2327

57. UDP-N-acetylmuramoyl-L-alanine synthetase, EC 6.3.2.8
   L-alanine + ATP + UDP-N-acetylmuramate -> ADP + proton + hydrogenphosphate + UDP-N-acetylmuramoyl-L-alanine  (cytosol)
   Genes: g.31085.CDS.1756

58. UDP-N-acetylmuramoyl-L-alanyl-D-glutamate synthetase, EC 6.3.2.9
   ATP + D-Glutamate + UDP-N-acetylmuramoyl-L-alanine -> ADP + proton + hydrogenphosphate + UDP-N-acetylmuramoyl-L-alanyl-D-glutamate  (cytosol)
   Genes: g.31085.CDS.1238

59. UDP-N-acetylmuramoyl-L-alanyl-D-glutamyl-meso-2,6-diaminopimelate synthetase, EC 6.3.2.13
   meso-2,6-Diaminoheptanedioate + ATP + UDP-N-acetylmuramoyl-L-alanyl-D-glutamate -> ADP + proton + hydrogenphosphate + UDP-N-acetylmuramoyl-L-alanyl-D-gamma-glutamyl-meso-2,6-diaminopimelate  (cytosol)
   Genes: g.31085.CDS.1298

60. UDP-N-acetylmuramoyl-L-alanyl-D-glutamyl-meso-2,6-diaminopimeloyl-D-alanyl-D-alanine synthetase, EC 6.3.2.10
   D-Alanyl-D-alanine + ATP + UDP-N-acetylmuramoyl-L-alanyl-D-gamma-glutamyl-meso-2,6-diaminopimelate -> ADP + proton + hydrogenphosphate + UDP-N-acetylmuramoyl-L-alanyl-D-glutamyl-meso-2,6-diaminopimeloyl-D-alanyl-D-alanine  (cytosol)
   Genes: g.31085.CDS.1073

61. Undecaprenyl diphosphate synthase, EC 2.5.1, 2.5.1.31, 2.5.1.
   Farnesyl diphosphate + 8 Isopentenyl diphosphate -> 8 Diphosphate + Undecaprenyl diphosphate  (cytosol)
   Genes: unknown gene

62. URFGTT, EC 2.1.1.163, 2.1.1.201
   2-Octaprenyl-6-methoxy-1,4-benzoquinone + S-Adenosyl-L-methionine -> 2-Octaprenyl-3-methyl-6-methoxy-1,4-benzoquinone + S-Adenosyl-L-homocysteine + proton  (cytosol)
   Genes: g.31085.CDS.2910

Genes: g.31085.CDS.64, g.31085.CDS.1547, g.31085.CDS.2149, g.31085.CDS.510, g.31085.CDS.3067, g.31085.CDS.1847, g.31085.CDS.3734, g.31085.CDS.135, g.31085.CDS.3806, g.31085.CDS.3900, g.31085.CDS.789, g.31085.CDS.1919, g.31085.CDS.2568, g.31085.CDS.2694, g.31085.CDS.2689, g.31085.CDS.1178, g.31085.CDS.1298, g.31085.CDS.3435, g.31085.CDS.1238, g.31085.CDS.1756, g.31085.CDS.2327, g.31085.CDS.3642, g.31085.CDS.1073, g.31085.CDS.2910